Lactobacillus gasseri strain 494_LGAS (Tjmoutinho/Lactobacillus): Retinol metabolism
Organism: Lactobacillus gasseri
4 reactions and 3 genes.
The model file names no subsystems; reactions are grouped by the subsystem or pathway that their identifiers have in BiGG, VMH, KEGG or MetaCyc, so a group may be only a fragment of its pathway.

- Palmitoyl-CoA + Retinol <-> CoA + Retinol palmitate in the cytosol. Palmitoyl-CoA:retinol O-acyltransferase (EC 2.3.1.76), encoded by 1596__SBML_DOT!SBML_DOT__peg_._848.
- Retinol + Acyl-CoA <-> CoA + H+ + Retinyl ester in the cytosol. Acyl-CoA:retinol O-acyltransferase (EC 2.3.1.76), encoded by 1596__SBML_DOT!SBML_DOT__peg_._848.
- NAD + Retinol <-> NADH + H+ + Retinal in the cytosol. Retinol:NAD+ oxidoreductase (EC 1.1.1.1, 1.1.1.105), encoded by 1596__SBML_DOT!SBML_DOT__peg_._401 or 1596__SBML_DOT!SBML_DOT__peg_._804.
- Palmitoyl-CoA + 11-cis-Retinol <-> CoA + 11-cis-Retinyl palmitate in the cytosol. Palmitoyl-CoA:retinol O-acyltransferase (EC 2.3.1.76), encoded by 1596__SBML_DOT!SBML_DOT__peg_._848.